One subsystem of iVnat (biosustain/iVnat), a genome-scale metabolic model of an organism or community that the file does not name: 3 reactions and 1 gene.
The model file names no subsystems; reactions are grouped by the subsystem or pathway that their identifiers have in BiGG, VMH, KEGG or MetaCyc, so a group may be only a fragment of its pathway.

reaction | equation | compartment | EC | gene rule | PMID
rxn04323 | YC_17 + H plus + O2 + NADPH <-> H2O + NADP + Neomethymycin | cytosol_0 | 1.14.13.185 | PN96_RS18830_CDS_1 | -
rxn04324 | YC_17 + H plus + O2 + NADPH <-> H2O + NADP + Methymycin | cytosol_0 | - | PN96_RS18830_CDS_1 | -
rxn04325 | H plus + O2 + Narbomycin + NADPH <-> H2O + NADP + Pikromycin | cytosol_0 | - | PN96_RS18830_CDS_1 | -

Subsystem: Biosynthesis of 12-, 14- and 16-membered macrolides